230_or_mb1_mdr_rdr_dp_mb2_lib_bz_fix (JorgeAEP/JorgeEspejel_MasterThesis): Riboflavin metabolism
Organism: an organism or community that the file does not name
3 reactions and 4 genes.
The model file names no subsystems; reactions are grouped by the subsystem or pathway that their identifiers have in BiGG, VMH, KEGG or MetaCyc, so a group may be only a fragment of its pathway.

reaction | equation | compartment | EC | gene rule | PMID
Acid phosphatase (FMN) | FMN + H2O => Phosphate + Riboflavin | cytosol | 3.1.3.102, 3.1.3.2 | OLAFBI_02062 or OLAFBI_03480 | -
GTP cyclohydrolase II | GTP + 3 H2O => 2 5 Diamino 6 hydroxy 4 5 phosphoribosylamino pyrimidine + Formate + 2 H+ + Diphosphate | cytosol | - | OLAFBI_04272 | -
Diaminohydroxyphosphoribosylaminopyrimidine deaminase | 2 5 Diamino 6 hydroxy 4 5 phosphoribosylamino pyrimidine + H2O + H+ => 5-Amino-6-(5'-phosphoribosylamino)uracil + Ammonium | cytosol | - | OLAFBI_02057 | -

Genes: OLAFBI_02062, OLAFBI_03480, OLAFBI_02057, OLAFBI_04272